290052.5 (emmamglass/ProbioticsAndWomensHealth): One carbon pool by folate
Organism: Acetivibrio ethanolgignens
14 reactions and 13 genes.
The model file names no subsystems; reactions are grouped by the subsystem or pathway that their identifiers have in BiGG, VMH, KEGG or MetaCyc, so a group may be only a fragment of its pathway.
The model names genes by KEGG entries, such as rum:CK1_06990. These are probably homologs, not this organism's own genes.

1. 5-Formyltetrahydrofolate Cyclo-Ligase (rxn32228_c), EC 6.3.3.2
   5-Formyltetrahydrofolate + ATP -> 5-10-Methenyltetrahydrofolate + ADP + Phosphate  (cytosol)
   Genes: rum:CK1_06990 or cpy:Cphy_2601

2. N2-Formyl-N1-(5-phospho-D-ribosyl)glycinamide formyltransferase (rxn35343_c), EC 2.1.2.2
   2 H+ + Tetrahydrofolate + N-Formyl-GAR <-> H2O + 5-10-Methenyltetrahydrofolate + GAR  (cytosol)
   Genes: bpro:PMF13cell1_03091

3. Methenyltetrahydrofolate Cyclohydrolase (rxn35246_c), EC 3.5.4.9
   H+ + 10-Formyltetrahydrofolate <-> H2O + 5-10-Methenyltetrahydrofolate  (cytosol)
   Genes: coo:CCU_25700 or cth:Cthe_1093

4. Methylenetetrahydrofolate Dehydrogenase (Nadp+) (rxn32777_c), EC 1.5.1.5
   NADPH + 5-10-Methenyltetrahydrofolate <-> NADP + 5-10-Methylenetetrahydrofolate  (cytosol)
   Genes: coo:CCU_25700 or cth:Cthe_1093

5. 5-Methyltetrahydrofolate:Nad+ Oxidoreductase (rxn35346_c), EC 1.5.1.20
   5-10-Methylenetetrahydrofolate + NADH + H+ <-> 5-Methyltetrahydrofolate + NAD  (cytosol)
   Genes: bbar:RHAL1_02630 or dfg:B0537_11015

6. 5,10-methylenetetrahydrofolate reductase (FADH)-(NADP) (rxn31870_c), EC 1.5.1.20
   NADPH + H+ + 5-10-Methylenetetrahydrofolate <-> NADP + 5-Methyltetrahydrofolate  (cytosol)
   Genes: bbar:RHAL1_02630 or dfg:B0537_11015

7. Formate--Tetrahydrofolate Ligase (rxn31923_c), EC 6.3.4.3
   ATP + Formate + Tetrahydrofolate <-> 10-Formyltetrahydrofolate + ADP + Phosphate  (cytosol)
   Genes: cpy:Cphy_2752 or asac:ATHSA_0965

8. 10-Formyltetrahydrofolate:L-methionyl-tRNA N-formyltransferase (rxn30128_c), EC 2.1.2.9
   L-Methionyl-tRNA + 10-Formyltetrahydrofolate <-> N-Formylmethionyl-tRNA + H+ + Tetrahydrofolate  (cytosol)
   Genes: cct:CC1_25070 or tmr:Tmar_0918

9. 5,6,7,8-Tetrahydrofolate:Nadp+ Oxidoreductase (rxn12649_c), EC 1.5.1.3
   Folate + 2 NADPH + 2 H+ <-> 2 NADP + Tetrahydrofolate  (cytosol)
   Genes: acel:acsn021_34700 or magq:MGMAQ_1565

10. 5,6,7,8-tetrahydrofolate:NADP+ oxidoreductase (rxn30104_c), EC 1.5.1.3
   NADP + Tetrahydrofolate <-> NADPH + H+ + Dihydrofolate  (cytosol)
   Genes: acel:acsn021_34700 or magq:MGMAQ_1565

11. Dihydrofolate:NAD+ oxidoreductase (rxn01601_c), EC 1.5.1.3
   NAD + Dihydrofolate <-> NADH + H+ + Folate  (cytosol)
   Genes: acel:acsn021_34700 or magq:MGMAQ_1565

12. 5,6,7,8-Tetrahydrofolate:NAD+ oxidoreductase (rxn14120_c), EC 1.5.1.3
   2 NAD + Tetrahydrofolate <-> 2 NADH + 2 H+ + Folate  (cytosol)
   Genes: acel:acsn021_34700 or magq:MGMAQ_1565

13. Dihydrofolate:NADP+ oxidoreductase (rxn01602_c), EC 1.5.1.3
   NADP + Dihydrofolate <-> NADPH + H+ + Folate  (cytosol)
   Genes: acel:acsn021_34700 or magq:MGMAQ_1565

14. 5,6,7,8-Tetrahydrofolate:NAD+ oxidoreductase (rxn32434_c), EC 1.5.1.3
   NADH + H+ + Dihydrofolate <-> NAD + Tetrahydrofolate  (cytosol)
   Genes: acel:acsn021_34700 or magq:MGMAQ_1565

Genes: bbar:RHAL1_02630, dfg:B0537_11015, cpy:Cphy_2752, asac:ATHSA_0965, acel:acsn021_34700, magq:MGMAQ_1565, rum:CK1_06990, cpy:Cphy_2601, bpro:PMF13cell1_03091, cct:CC1_25070, tmr:Tmar_0918, coo:CCU_25700, cth:Cthe_1093